One subsystem of B_longum_NCC2705 (cumbof/muODE), a genome-scale metabolic model of an organism or community that the file does not name: 30 reactions and 9 genes.

- O2 + L-Malate => H2O2 + Oxaloacetate in the cytosol. (S)-Malate:oxygen oxidoreductase (EC 1.1.5.4), no gene assigned.
- H2O + Acetyl-CoA + Oxaloacetate => H+ + CoA + Citrate in the cytosol. acetyl-CoA:oxaloacetate C-acetyltransferase (thioester-hydrolysing) (EC 2.3.3.3, 2.3.3.16, 2.3.3.1), encoded by NC_004307_2_1752.
- Citrate <=> Isocitrate in the cytosol. citrate hydroxymutase (EC 4.2.1.3), encoded by NC_004307_2_240.
- NADP + Isocitrate => CO2 + NADPH + 2-Oxoglutarate in the cytosol. Isocitrate:NADP+ oxidoreductase (decarboxylating) (EC 1.1.1.42), encoded by NC_004307_2_358.
- NAD + 2-Oxoglutarate + CoA => CO2 + NADH + Succinyl-CoA in the cytosol. 2-Oxoglutarate dehydrogenase complex (EC 1.8.1.4), encoded by NC_004307_2_770.
- ATP + CoA + Succinate <=> ADP + Phosphate + Succinyl-CoA in the cytosol. Succinate:CoA ligase (ADP-forming) (EC 6.2.1.5), encoded by NC_004307_2_417 and NC_004307_2_418.
- NADP + Isocitrate <=> H+ + NADPH + Oxalosuccinate in the cytosol. Isocitrate:NADP+ oxidoreductase (decarboxylating) (EC 1.1.1.42), encoded by NC_004307_2_358.
- H+ + Oxalosuccinate => CO2 + 2-Oxoglutarate in the cytosol. oxalosuccinate carboxy-lyase (2-oxoglutarate-forming) (EC 1.1.1.42), encoded by NC_004307_2_358.
- NADP + D-threo-Isocitric acid <=> H+ + NADPH + Oxalosuccinate in the cytosol. Isocitrate:NADP+ oxidoreductase (EC 1.1.1.42), encoded by NC_004307_2_358.
- NADP + D-erythro-Isocitric acid <=> H+ + NADPH + Oxalosuccinate in the cytosol. Isocitrate:NADP+ oxidoreductase (EC 1.1.1.42), encoded by NC_004307_2_358.
- Isocitrate <=> H2O + cis-Aconitate in the cytosol. isocitrate hydro-lyase (cis-aconitate-forming) (EC 4.2.1.3), encoded by NC_004307_2_240.
- Citrate <=> H2O + cis-Aconitate in the cytosol. citrate hydro-lyase (cis-aconitate-forming) (EC 4.2.1.3), encoded by NC_004307_2_240.
- D-threo-Isocitric acid <=> H2O + cis-Aconitate in the cytosol. isocitrate hydro-lyase (cis-aconitate-forming) (EC 4.2.1.3), encoded by NC_004307_2_240.
- D-erythro-Isocitric acid <=> H2O + cis-Aconitate in the cytosol. isocitrate hydro-lyase (cis-aconitate-forming) (EC 4.2.1.3), encoded by NC_004307_2_240.
- Citrate <=> D-threo-Isocitric acid in the cytosol. citrate hydroxymutase (EC 4.2.1.3), encoded by NC_004307_2_240.
- NADP + D-threo-Isocitric acid => CO2 + NADPH + 2-Oxoglutarate in the cytosol. Isocitrate:NADP+ oxidoreductase (decarboxylating) (EC 1.1.1.42), encoded by NC_004307_2_358.
- Citrate <=> D-erythro-Isocitric acid in the cytosol. citrate hydroxymutase (EC 4.2.1.3), encoded by NC_004307_2_240.
- NADP + D-erythro-Isocitric acid => CO2 + NADPH + 2-Oxoglutarate in the cytosol. Isocitrate:NADP+ oxidoreductase (decarboxylating) (EC 1.1.1.42), encoded by NC_004307_2_358.
- L-Malate <=> H2O + Fumarate in the cytosol. (S)-malate hydro-lyase (fumarate-forming) (EC 4.2.1.2), encoded by NC_004307_2_1061.
- Fumarate + Menaquinol 8 => Succinate + Menaquinone 8 in the cytosol. fumarate reductase (EC 1.3.5.1), encoded by NC_004307_2_220 or NC_004307_2_630.
- Succinate + Ubiquinone-8 => Fumarate + Ubiquinol-8 in the cytosol. fumarate reductase complex (i.e. FRD, involved in anaerobic respiration, repressed in aerobic respiration) (EC 1.3.5.1), encoded by NC_004307_2_220 or NC_004307_2_630.
- Fumarate + 2-Demethylmenaquinol 8 => Succinate + 2-Demethylmenaquinone 8 in the cytosol. fumarate reductase (EC 1.3.5.1), encoded by NC_004307_2_220 or NC_004307_2_630.
- Succinate + Ubiquinone-6 => Fumarate + Ubiquinol-6 in the cytosol. Succinic dehydrogenase (EC 1.3.5.1), encoded by NC_004307_2_220 or NC_004307_2_630.
- Fumarate + Menaquinol6 => Succinate + Menaquinone6 in the cytosol. fumarate reductase (EC 1.3.5.1), encoded by NC_004307_2_220 or NC_004307_2_630.
- Fumarate [cytosol] + mql7 [extracellular space] <=> Succinate [cytosol] + Menaquinone 7 [extracellular space]. succinate dehydrogenase (menaquinol 7:0 proton) (EC 1.3.5.1), encoded by NC_004307_2_220 or NC_004307_2_630.
- L-Malate + Menaquinone6 => Oxaloacetate + Menaquinol6 in the cytosol. MDH4 (EC 1.1.5.4), no gene assigned.
- Fumarate [cytosol] + methymenaquinol 7 [extracellular space] => Succinate [cytosol] + methylmenaquinone 7 [extracellular space]. succinate dehydrogenase (methylmenaquinol 7: 0proton) (EC 1.3.5.1), encoded by NC_004307_2_220 or NC_004307_2_630.
- L-Malate + Menaquinone 8 => Oxaloacetate + Menaquinol 8 in the cytosol. Malate dehydrogenase (menaquinone 8 as acceptor) (EC 1.1.5.4), no gene assigned.
- H+ + ATP + CoA + Itaconate <=> ADP + Phosphate + Itaconyl-CoA in the cytosol. Itaconate:CoA ligase (ADP-forming) (EC 6.2.1.5), encoded by NC_004307_2_417 and NC_004307_2_418.
- L-Malate + Ubiquinone-8 => Oxaloacetate + Ubiquinol-8 in the cytosol. FAD-dependent malate dehydrogenase (EC 1.1.5.4), no gene assigned.

Subsystem: TCA cycle I (prokaryotic)